Path2Models BMID000000141108: Geraniol degradation
Organism: Aspergillus oryzae (strain ATCC 42149 / RIB 40)
5 reactions and 6 genes.
The model assigns no subsystems; reactions are grouped by the KEGG pathway of their KEGG reaction, so a group may be only a fragment of its pathway. Arrows are two-way because the pipeline did not curate directions.

reaction | equation | compartment | EC | gene rule | PMID
MNXR56735_i: 3-hydroxy-3-(4-methylpent-3-en-1-yl)glutaryl-CoA acetate-lyase (7-methyl-3-oxooct-6-enoyl-CoA-forming) | 4 H(+) + acetate + 7-methyl-3-oxooct-6-enoyl-CoA OK <-> 4 H(+) + 3-hydroxy-3-(4-methylpent-3-en-1-yl)glutaryl-CoA(5-) | intracellular | 4.1.3.26, 4.1.3.4 | AOR_1_730014 or AOR_1_910074 | -
MNXR60653_i: 7-methyl-3-oxo-6-octenoyl-CoA:acetyl-CoA C-acyltransferase | CoA + 7-methyl-3-oxooct-6-enoyl-CoA OK <-> acetyl-CoA(4-) + 5-methylhex-4-enoyl-CoA | intracellular | 2.3.1.-, 2.3.1.16 | AOR_1_160174 or AOR_1_2000154 | -
MNXR60654_i: R08092 | FADH2 + (2E)-5-methylhexa-2,4-dienoyl-CoA <-> 5-methylhex-4-enoyl-CoA + FAD | intracellular | 1.3.99.- | AOR_1_2154174 | -
MNXR17834_i: 3-methylcrotonyl-CoA:acetyl-CoA C-acyltransferase | CoA + 5-methyl-3-oxo-4-hexenoyl-CoA <-> acetyl-CoA(4-) + 3-methylbut-2-enoyl-CoA | intracellular | 2.3.1.16 | AOR_1_160174 or AOR_1_2000154 | -
MNXR17833_i: 3-hydroxy-5-methylhex-4-enoyl-CoA:NAD+ oxidoreductase | H(+) + NADH(2-) + 5-methyl-3-oxo-4-hexenoyl-CoA <-> 3-hydroxy-5-methylhex-4-enoyl-CoA + NAD(+) | intracellular | 1.1.1.35 | AOR_1_430054 | -